One subsystem of Model Exported from COBRA Toolbox (emilpaulitz/PCM), a genome-scale metabolic model of an organism or community that the file does not name: 6 reactions and 4 genes.

1. geranylgeranyl-diphosphate:homogentisate geranylgeranyltransferase, EC 2.5.1.116
   Geranylgeranyl_diphosphate + Homogentisate -> CO2, carbon dioxide + Diphosphate, Pyrophosphate + 6-Geranylgeranyl-2-methylbenzene-1,4-diol  (chloroplast)
   Genes: Os06g0646900
   Rhea 38003, 38004; KEGG R10708; MetaNetX MNXR114027
   Note: Imported from aragem model, gpr from Uniprot

2. S-adenosyl-L-methionine:6-geranylgeranyl-2-methylbenzene-1,4-diol C3-methyltransferase, EC 2.1.1.295
   S-Adenosylmethionine + 6-Geranylgeranyl-2-methylbenzene-1,4-diol <-> Adenosylhomocysteine + H+, proton + 6-Geranylgeranyl-2,3-dimethylbenzene-1,4-diol  (chloroplast)
   Genes: At3g63410
   Rhea 38007, 38008; KEGG R10710; MetaNetX MNXR114029

3. S-adenosyl-L-methionine:gamma-tocotrienol 5-O-methyltransferase, EC 2.1.1.95
   S-Adenosylmethionine + gamma-Tocotrienol <-> Adenosylhomocysteine + H+, proton + alpha-Tocotrienol  (chloroplast)
   Genes: At1g64970
   Rhea 38095, 38096; KEGG R10491; MetaNetX MNXR113827

4. S-adenosyl-L-methionine:delta-tocotrienol 5-O-methyltransferase, EC 2.1.1.95
   S-Adenosylmethionine + delta-Tocotrienol <-> Adenosylhomocysteine + H+, proton + beta-Tocotrienol  (chloroplast)
   Genes: At1g64970
   Rhea 38091, 38092; KEGG R10492; MetaNetX MNXR113828

5. gamma-tocotrienol lyase (decyclizing), EC 5.5.1.24
   gamma-Tocotrienol <-> 6-Geranylgeranyl-2,3-dimethylbenzene-1,4-diol  (chloroplast)
   Genes: At4g32770
   Rhea 38023, 38024; KEGG R10624; MetaNetX MNXR113948

6. delta-tocotrienol lyase (decyclizing), EC 5.5.1.24
   delta-Tocotrienol <-> 6-Geranylgeranyl-2-methylbenzene-1,4-diol  (chloroplast)
   Genes: At4g32770
   Rhea 38015, 38016; KEGG R10623; MetaNetX MNXR113947

Subsystem: MetaCyc:vitamin E biosynthesis (tocotrienols)